One subsystem of AGORA2 Escherichia coli KTE215, a genome-scale metabolic model of Escherichia coli KTE215, version 2.01: 24 reactions and 48 genes.

reaction | equation | compartment | EC | gene rule | PMID
O3-Acetyl-L-serine acetate-lyase (adding 3,4-dihydroxypyridin-1-yl) | 3,4-Dihydroxypyridine + O-Acetyl-L-serine <-> 3-(3,4-Dihydroxypyridin-1-yl)-L-alanine + Acetate + 2 proton | cytosol | - | A175_RS07105 or WP_000066002.1 | -
aspartate kinase, irreversible | L-aspartate + ATP -> 4-Phospho-L-aspartate + ADP | cytosol | - | 1181761.3.179.peg or 1181761.3.4426.peg or 1181761.3.4518.peg | -
aspartate-semialdehyde dehydrogenase | L-Aspartate 4-semialdehyde + Nicotinamide adenine dinucleotide phosphate + hydrogenphosphate <-> 4-Phospho-L-aspartate + proton + Nicotinamide adenine dinucleotide phosphate - reduced | cytosol | 1.2.1.11 | 1181761.3.3889_2.peg | -
Choline sulfate sulfohydrolase | Choline sulfate + Water -> Choline + proton + sulfate | cytosol | 3.1.6.6 | A175_RS03460 | -
choline dehydrogenase | Choline + Nicotinamide adenine dinucleotide -> betaine aldehyde + proton + Nicotinamide adenine dinucleotide - reduced | cytosol | 1.1.1.-, 1.1.1.1 | (WP_001159126.1 or A175_RS20730) or (A175_RS00405 or A175_RS20665 or A175_RS15870 or A175_RS14990 or A175_RS02455 or WP_001058819.1 or WP_001288714.1 or A175_RS19215 or WP_000737378.1 or WP_001519241.1 or A175_RS03925 or WP_000234751.1) | -
betaine-aldehyde dehydrogenase | betaine aldehyde + Water + Nicotinamide adenine dinucleotide -> glycine betaine + 2 proton + Nicotinamide adenine dinucleotide - reduced | cytosol | 1.2.1.8 | A175_RS20725 | -
betaine-aldehyde dehydrogenase | betaine aldehyde + Water + Nicotinamide adenine dinucleotide phosphate -> glycine betaine + 2 proton + Nicotinamide adenine dinucleotide phosphate - reduced | cytosol | 1.2.1.8 | A175_RS20725 | -
homoserine dehydrogenase (NADH) | L-homoserine + Nicotinamide adenine dinucleotide <-> L-Aspartate 4-semialdehyde + proton + Nicotinamide adenine dinucleotide - reduced | cytosol | 1.1.1.3 | 1181761.3.179_1.peg or 1181761.3.4426_1.peg | -
homoserine dehydrogenase (NADPH) | L-homoserine + Nicotinamide adenine dinucleotide phosphate <-> L-Aspartate 4-semialdehyde + proton + Nicotinamide adenine dinucleotide phosphate - reduced | cytosol | 1.1.1.3 | 1181761.3.179.peg or 1181761.3.4426.peg | -
homoserine kinase | ATP + L-homoserine -> ADP + proton + O-phosphonato-L-homoserine(2-) | cytosol | 2.7.1.39 | 1181761.3.180_6.peg | -
Threonine Synthase | Water + O-phosphonato-L-homoserine(2-) -> hydrogenphosphate + L-threonine | cytosol | 4.2.3.1 | 1181761.3.181.peg | -
Threonine aldolase | L-threonine -> Acetaldehyde + Glycine | cytosol | - | 1181761.3.983.peg | -
glycine-cleavage complex | Glycine + proton + Lipoylprotein -> S-Aminomethyldihydrolipoylprotein + Carbon dioxide | cytosol | 1.4.4.2 | A175_RS07905 | -
glycine cleavage complex | S-Aminomethyldihydrolipoylprotein + 5,6,7,8-Tetrahydrofolate -> Dihydrolipolprotein + 5,10-Methylenetetrahydrofolate + Ammonium | cytosol | 2.1.2.10 | (A175_RS07900 and unknown gene) or (A175_RS09955 or WP_001028626.1) | -
glycine-cleavage complex | Dihydrolipolprotein + Nicotinamide adenine dinucleotide -> proton + Lipoylprotein + Nicotinamide adenine dinucleotide - reduced | cytosol | 1.8.1.4 | A175_RS21640 or (A175_RS07905 and A175_RS07900) or unknown genes and A175_RS07900) | -
Glycine Hydroxymethyltransferase, Reversible | L-serine + 5,6,7,8-Tetrahydrofolate <-> Glycine + Water + 5,10-Methylenetetrahydrofolate | cytosol | 2.1.2.1 | 1181761.3.2814.peg | -
glycine C-acetyltransferase | Acetyl-CoA + Glycine <-> L-2-amino-3-oxobutanoic acid + Coenzyme A | cytosol | 2.3.1.29 | 1181761.3.3416_5.peg or 1181761.3.4087_4.peg | -
L-threonine dehydrogenase | Nicotinamide adenine dinucleotide + L-threonine -> L-2-amino-3-oxobutanoic acid + proton + Nicotinamide adenine dinucleotide - reduced | cytosol | 1.1.1.103 | 1181761.3.4086.peg | -
L-Threonine Deaminase | L-threonine -> 2-Oxobutanoate + Ammonium | cytosol | 4.3.1.19 | 1181761.3.3572_2.peg or 1181761.3.4237_3.peg | -
O-carbamoyl-L-serine ammonia-lyase (decarboxylating; pyruvate-forming) | Water + proton + O-Carbamoyl-L-serine <-> Carbon dioxide + 2 Ammonium + Pyruvate | cytosol | - | WP_000626404.1 | -
3-Phospho-D-glycerateNAD+ 2-oxidoreductase | 3-Phospho-D-glycerate + Nicotinamide adenine dinucleotide <-> 3-phosphonatooxypyruvate(3-) + proton + Nicotinamide adenine dinucleotide - reduced | cytosol | 1.1.1.95 | 1181761.3.1250.peg or 1181761.3.3120.peg | -
Phosphoserine Transaminase | 3-phosphonatooxypyruvate(3-) + L-glutamate -> 2-Oxoglutarate + O-Phospho-L-serine | cytosol | 2.6.1.52 | 1181761.3.1028_2.peg | -
Phosphoserine Phosphatase (L-Serine) | Water + O-Phospho-L-serine -> hydrogenphosphate + L-serine | cytosol | 3.1.3.3 | 1181761.3.160_4.peg or 1181761.3.2824_6.peg | -
d_Serine deaminase | D-serine -> Ammonium + Pyruvate | cytosol | 4.3.1.18 | A175_RS10515 or WP_000426396.1 or A175_RS22970 or WP_000426441.1 | -

Subsystem: Glycine, serine, alanine, and threonine metabolism